AGORA2 Veillonellaceae nov ERR2221308: Pyrimidine catabolism
Organism: Veillonellaceae nov ERR2221308
6 reactions and 4 genes.

1. DCMP Deaminase, EC 3.5.4.12
   dCMP + H2O + H+ <=> dUMP + Ammonium  (cytosol)
   Genes: ERR2221308.contigs.RAST.CDS.2295
   Rhea 22927; KEGG R01663; MetaNetX MNXR97185

2. Deoxycytidine Deaminase, EC 3.5.4.5
   Deoxycytidine + H2O + H+ => Deoxyuridine + Ammonium  (cytosol)
   Genes: ERR2221308.contigs.RAST.CDS.952
   Rhea 13436; KEGG R02485; MetaNetX MNXR97207

3. DUTP Diphosphatase, EC 3.6.1.-, 3.6.1.23, 3.6.1.9
   dUTP + H2O => dUMP + H+ + Diphosphate  (cytosol)
   Genes: ERR2221308.contigs.RAST.CDS.1558
   Rhea 10251; KEGG R02100; MetaNetX MNXR97822

4. Cytidine Deaminase, EC 3.5.4.5
   Cytidine + H2O + H+ => Ammonium + Uridine  (cytosol)
   Genes: ERR2221308.contigs.RAST.CDS.952
   Rhea 16072; KEGG R01878; MetaNetX MNXR97039

5. Pyrimidine-Nucleoside Phosphorylase (Uracil), EC 2.4.2.2, 2.4.2.3
   phosphate + Uridine <=> alpha-D-Ribose 1-phosphate + uracil  (cytosol)
   Genes: ERR2221308.contigs.RAST.CDS.951
   Rhea 24391; KEGG R01876; MetaNetX MNXR103377

6. pyrimidine nucleoside phosphorylase cytosine, EC 2.4.2.2
   cytosine + alpha-D-Ribose 1-phosphate <=> Cytidine + phosphate  (cytosol)
   Genes: ERR2221308.contigs.RAST.CDS.951
   MetaNetX MNXR4547